One subsystem of AGORA 1.03 Bacillus fordii DSM 16014, a genome-scale metabolic model of Bacillus fordii DSM 16014: 12 reactions and 12 genes.

1. N-Acetylglucosamine Kinase, EC 2.7.1.59
   N-acetyl-D-glucosamine + ATP → N-acetyl-D-glucosamine 6-phosphate(2-) + ADP + H+  (cytosol)

2. Phosphoacetylglucosamine Mutase, EC 5.4.2.3
   N-acetyl-D-glucosamine 6-phosphate(2-) ⇌ N-Acetyl-D-glucosamine 1-phosphate  (cytosol)
   Genes: g.29556.CDS.798

3. UDP-N-Acetylglucosamine Diphosphorylase, EC 2.7.7.23
   N-Acetyl-D-glucosamine 1-phosphate + H+ + UTP → Diphosphate + UDP-N-acetyl-alpha-D-glucosamine(2-)  (cytosol)
   Genes: 1121090.3.peg.774

4. UDP-N-acetylglucosamine 2-epimerase, EC 5.1.3.14
   UDP-N-acetyl-alpha-D-glucosamine(2-) ⇌ UDP-N-acetyl-D-mannosamine  (cytosol)
   Genes: g.29556.CDS.584 or g.29556.CDS.1442 or g.29556.CDS.190

5. beta-1,4-N-acetylmannosaminyltransferase
   UDP-N-acetyl-D-mannosamine + Undecaprenyl diphospho N-acetyl-glucosamine ⇌ N-Acetyl-beta-D-mannosaminyl-1,4-N-acetyl-D- glucosaminyldiphosphoundecaprenol + H+ + UDP  (cytosol)
   Genes: g.29556.CDS.43

6. UDP-N-acetyl-D-glucosamine 2-epimerase (Hydrolysis), EC 3.2.1.183, 5.1.3.14, 5.1.3.7
   H2O + UDP-N-acetyl-alpha-D-glucosamine(2-) ⇌ N-acetyl-D-mannosamine + H+ + UDP  (cytosol)
   Genes: g.29556.CDS.1442 or g.29556.CDS.584 or g.29556.CDS.190

7. UDP-N-Acetylglucosamine 4-Epimerase, EC 5.1.3.2, 5.1.3.7
   UDP-N-acetyl-alpha-D-glucosamine(2-) ⇌ UDP-N-acetyl-D-galactosamine(2-)  (cytosol)
   Genes: g.29556.CDS.3869

8. UDP-N-acetylglucosamine 1-carboxyvinyltransferase (EC 2.5.1.7)
   Phosphoenolpyruvate + UDP-N-acetyl-alpha-D-glucosamine(2-) ⇌ phosphate + UDP-N-acetyl-3-O-(1-carboxyvinyl)-D-glucosamine  (cytosol)
   Genes: g.29556.CDS.417 or g.29556.CDS.723

9. N-Acetylglucosamine-6-Phosphate Deacetylase, EC 3.5.1.25
   N-acetyl-D-glucosamine 6-phosphate(2-) + H2O → acetate + D-Glucosamine 6-phosphate  (cytosol)

10. Glucosamine-6-Phosphate Deaminase, EC 3.5.99.6
   D-Glucosamine 6-phosphate + H2O → D-Fructose 6-phosphate + Ammonium  (cytosol)
   Genes: g.29556.CDS.2082

11. Glutamine-Fructose-6-Phosphate Transaminase, EC 2.6.1.16
   D-Fructose 6-phosphate + L-glutamine → D-Glucosamine 6-phosphate + L-glutamate(1-)  (cytosol)
   Genes: 1121090.3.peg.1040

12. CDPglucose 4,6-hydro-lyase
   CDPglucose → CDP-4-dehydro-6-deoxy-D-glucose + H2O  (cytosol)
   Genes: g.29556.CDS.2359

Subsystem: Aminosugar metabolism